# Quorum sensing - Methanococcus maripaludis C7
KEGG pathway mmz02024
Organism: Methanococcus maripaludis C7 (Prokaryotes > Archaea > Methanobacteriota > Methanococcus)
Derived from the reference map by orthology, which does not show that the pathway is active here.
Class: Cellular Processes > Cellular community - prokaryotes

Genes
- MmarC7_0248: anthranilate synthase component I [K01657; EC 4.1.3.27]
- MmarC7_0247: glutamine amidotransferase of anthranilate synthase [K01658; EC 4.1.3.27]
- MmarC7_1268: protein of unknown function DUF606 [K09936]
- MmarC7_0667: preprotein translocase, SecY subunit [K03076]
- MmarC7_1707: signal recognition particle-docking protein FtsY [K03110]
- MmarC7_0799: GTP-binding signal recognition particle SRP54 G-domain [K03106; EC 3.6.5.4]
